One subsystem of Path2Models BMID000000140702, a genome-scale metabolic model of Lactobacillus crispatus (strain ST1): 3 reactions and 2 genes.
The model assigns no subsystems; reactions are grouped by the KEGG pathway of their KEGG reaction, so a group may be only a fragment of its pathway. Arrows are two-way because the pipeline did not curate directions.

1. Acetyl-CoA:acetyl-CoA C-acetyltransferase, EC 2.3.1.16, 2.3.1.9
   CoA + acetoacetyl-CoA(4-) <-> 2 acetyl-CoA(4-)  (intracellular)
   Genes: LCRIS_00630
   KEGG R00238

2. acetyl-CoA:acetoacetyl-CoA C-acetyltransferase (thioester-hydrolysing, carboxymethyl-forming), EC 2.3.3.10, 4.1.3.5
   H(+) + CoA + (3S)-3-hydroxy-3-methylglutaryl-CoA(5-) <-> acetoacetyl-CoA(4-) + H2O + acetyl-CoA(4-)  (intracellular)
   Genes: LCRIS_00632
   KEGG R01978

3. (S)-3-hydroxy-3-methylglutaryl-CoA acetoacetate-lyase (acetyl-CoA-forming), EC 4.1.3.4
   acetoacetate + acetyl-CoA(4-) <-> (3S)-3-hydroxy-3-methylglutaryl-CoA(5-)  (intracellular)
   KEGG R01360

Genes: LCRIS_00630, LCRIS_00632

Subsystem: Valine, leucine and isoleucine degradation